One subsystem of Model Exported from COBRA Toolbox (emilpaulitz/PCM), a genome-scale metabolic model of an organism or community that the file does not name: 7 reactions and 5 genes.

- 3 O2, oxygen + Heme + 5 H+, proton + 3 [Reduced NADPH---hemoprotein reductase] + 28.605 prot_Q9LQC0 => 3 H2O, water + CO + Biliverdin + 3 [Oxidized NADPH---hemoprotein reductase] + Fe2+ in the chloroplast. protoheme,NADPH---hemoprotein reductase:oxygen oxidoreductase (alpha-methene-oxidizing, hydroxylating) (EC 1.14.14.18), encoded by At1g58300. KEGG R00311; MetaNetX MNXR106466. Imported from aragem model, gpr from Uniprot
- 4 H+, proton + 2 Reduced ferredoxin + Biliverdin + 0.639659 prot_Q9SR43 => 2 Oxidized ferredoxin + (3Z)-Phytochromobilin in the chloroplast. (3Z)-phytochromobilin:ferredoxin oxidoreductase (EC 1.3.7.4), encoded by At3g09150. KEGG R03678; MetaNetX MNXR148295. Evidence and GPR from Uniprot or BRENDA
- 3 O2, oxygen + Heme + 5 H+, proton + 3 [Reduced NADPH---hemoprotein reductase] + 28.1545 prot_Q9C9L4 => 3 H2O, water + CO + Biliverdin + 3 [Oxidized NADPH---hemoprotein reductase] + Fe2+ in the chloroplast. protoheme,NADPH---hemoprotein reductase:oxygen oxidoreductase (alpha-methene-oxidizing, hydroxylating) (EC 1.14.14.18), encoded by At1g69720. KEGG R00311; MetaNetX MNXR106466. Imported from aragem model, gpr from Uniprot
- 3 O2, oxygen + Heme + 5 H+, proton + 3 [Reduced NADPH---hemoprotein reductase] + 28.3776 prot_O48782 => 3 H2O, water + CO + Biliverdin + 3 [Oxidized NADPH---hemoprotein reductase] + Fe2+ in the chloroplast. protoheme,NADPH---hemoprotein reductase:oxygen oxidoreductase (alpha-methene-oxidizing, hydroxylating) (EC 1.14.14.18), encoded by At2g26670. KEGG R00311; MetaNetX MNXR106466. Imported from aragem model, gpr from Uniprot
- Coproporphyrinogen_III + 2 S-Adenosylmethionine + 0.448197 prot_standard => 2 L-Methionine + Protoporphyrinogen_IX + 2 5'-Deoxyadenosine + 2 CO2, carbon dioxide in the chloroplast. coproporphyrinogen-III:S-adenosyl-L-methionine oxidoreductase(decarboxylating) (EC 1.3.98.3), no gene assigned. Rhea 15425, 15426; KEGG R06895; MetaNetX MNXR190830. Evidence and GPR from Uniprot or BRENDA
- O2, oxygen + 2 H+, proton + 2 Reduced ferredoxin + Pheophorbide a + 1.58349 prot_Q9FYC2 => 2 Oxidized ferredoxin + Red chlorophyll catabolite in the chloroplast. pheophorbide-a,ferredoxin:oxygen oxidoreductase (biladiene-forming) (EC 1.14.15.17), encoded by At3g44880. KEGG R08921; MetaNetX MNXR150447. Imported from aragem model, gpr from Uniprot
- 3 O2, oxygen + Heme + 8 H+, proton + 6 Reduced ferredoxin + 0.448197 prot_standard => 3 H2O, water + 6 Oxidized ferredoxin + CO + Biliverdin + Fe2+ in the chloroplast. protoheme,reduced ferredoxin:oxygen oxidoreductase (alpha-methene-oxidizing, hydroxylating) (EC 1.14.15.20), no gene assigned. KEGG R11579; MetaNetX MNXR114871. Imported from aragem model, gpr from Uniprot

Genes: At1g58300, At1g69720, At2g26670, At3g09150, At3g44880

Subsystem: Porphyrin metabolism